AGORA2 Sarcina nov ERR1022285: Pentose phosphate pathway
Organism: Sarcina nov ERR1022285
17 reactions and 20 genes.

1. Deoxyribokinase (DRBK), EC 2.7.1.15
   ATP + 2-deoxy-D-ribose → 2-deoxy-D-ribose 5-phosphate(2-) + ADP + H+  (cytosol)
   Genes: ERR1022285.contigs.RAST.CDS.992
   Rhea 30874; KEGG R02750; MetaNetX MNXR97781

2. 2-Deoxy-D-ribose-5-phosphate acetaldehyde-lyase (DRPAr), EC 4.1.2.4
   2-deoxy-D-ribose 5-phosphate(2-) ⇌ Acetaldehyde + Glyceraldehyde 3-phosphate  (cytosol)
   Genes: ERR1022285.contigs.RAST.CDS.2404
   MetaNetX MNXR50871

3. Transaldolase (TALA), EC 2.2.1.2
   Glyceraldehyde 3-phosphate + Sedoheptulose 7-phosphate ⇌ D-Erythrose 4-phosphate + D-Fructose 6-phosphate  (cytosol)
   Genes: ERR1022285.contigs.RAST.CDS.1489 or ERR1022285.contigs.RAST.CDS.2428
   KEGG R01827; MetaNetX MNXR104715

4. Sedoheptulose 1,7-bisphosphate D-glyceraldehyde-3-phosphate-lyase (FBA3), EC 4.1.2.13
   Sedoheptulose 1,7-bisphosphate ⇌ Dihydroxyacetone phosphate + D-Erythrose 4-phosphate  (cytosol)
   Genes: ERR1022285.contigs.RAST.CDS.1425
   MetaNetX MNXR2186

5. Transketolase (TKT2), EC 2.2.1.1
   D-Erythrose 4-phosphate + D-xylulose 5-phosphate(2-) ⇌ D-Fructose 6-phosphate + Glyceraldehyde 3-phosphate  (cytosol)
   Genes: (ERR1022285.contigs.RAST.CDS.1488 or ERR1022285.contigs.RAST.CDS.2430) or ERR1022285.contigs.RAST.CDS.851 or ERR1022285.contigs.RAST.CDS.850
   KEGG R01830; MetaNetX MNXR104869

6. Transketolase (TKT1), EC 2.2.1.1
   alpha-D-Ribose 5-phosphate + D-xylulose 5-phosphate(2-) ⇌ Glyceraldehyde 3-phosphate + Sedoheptulose 7-phosphate  (cytosol)
   Genes: (ERR1022285.contigs.RAST.CDS.1488 or ERR1022285.contigs.RAST.CDS.2430) or ERR1022285.contigs.RAST.CDS.851 or ERR1022285.contigs.RAST.CDS.850
   MetaNetX MNXR104868

7. ATPSedoheptulose 7-phosphate 1-phosphotransferase (PFK_3), EC 2.7.1.11
   ATP + Sedoheptulose 7-phosphate → ADP + H+ + Sedoheptulose 1,7-bisphosphate  (cytosol)
   Genes: ERR1022285.contigs.RAST.CDS.884 or ERR1022285.contigs.RAST.CDS.3334
   MetaNetX MNXR4174

8. 2-Deoxy-D-Ribose 1-Phosphate 1, 5-Phosphomutase Ec:5.4.2.7 (r0570)
   2-Deoxy-D-ribose 1-phosphate ⇌ 2-deoxy-D-ribose 5-phosphate(2-)  (cytosol)
   Genes: ERR1022285.contigs.RAST.CDS.302
   MetaNetX MNXR4396

9. Phosphopentomutase (PPM), EC 5.4.2.-, 5.4.2.2, 5.4.2.7
   alpha-D-Ribose 1-phosphate ⇌ alpha-D-Ribose 5-phosphate  (cytosol)
   Genes: ERR1022285.contigs.RAST.CDS.302
   MetaNetX MNXR103115

10. Phosphoribosylpyrophosphate Synthetase (PRPPS), EC 2.7.6.1
   ATP + alpha-D-Ribose 5-phosphate ⇌ AMP + H+ + 5-Phospho-alpha-D-ribose 1-diphosphate  (cytosol)
   Genes: ERR1022285.contigs.RAST.CDS.1676 or ERR1022285.contigs.RAST.CDS.968
   MetaNetX MNXR103215

11. Ribose-5-Phosphate Isomerase (RPI), EC 5.3.1.6
   alpha-D-Ribose 5-phosphate ⇌ D-ribulose 5-phosphate(2-)  (cytosol)
   Genes: ERR1022285.contigs.RAST.CDS.3044 or ERR1022285.contigs.RAST.CDS.1150
   MetaNetX MNXR104084

12. Ribulose 5-Phosphate 3-Epimerase (RPE), EC 5.1.3.1
   D-ribulose 5-phosphate(2-) ⇌ D-xylulose 5-phosphate(2-)  (cytosol)
   Genes: ERR1022285.contigs.RAST.CDS.3471
   KEGG R01529; MetaNetX MNXR104083

13. Ribokinase (RBK), EC 2.7.1.15
   ATP + D-ribose → ADP + H+ + alpha-D-Ribose 5-phosphate  (cytosol)
   Genes: ERR1022285.contigs.RAST.CDS.992
   MetaNetX MNXR103431

14. D-Ribulokinase (RBK_D), EC 2.7.1.47
   ATP + D-ribulose → ADP + H+ + D-ribulose 5-phosphate(2-)  (cytosol)
   Genes: ERR1022285.contigs.RAST.CDS.2429

15. L-ribulokinase (L-ribulose) (RBK_L1), EC 2.7.1.16
   ATP + L-Ribulose → ADP + H+ + L-Ribulose 5-phosphate  (cytosol)
   Genes: ERR1022285.contigs.RAST.CDS.2429
   MetaNetX MNXR5448

16. Xylitol Dehydrogenase (D-Xyulose-Forming) (XYLTD_Dr), EC 1.1.1.9
   NAD+ + xylitol ⇌ H+ + NADH + D-xylulose  (cytosol)
   Genes: ERR1022285.contigs.RAST.CDS.186
   MetaNetX MNXR84426

17. Xylulokinase (XYLK), EC 2.7.1.17
   ATP + D-xylulose → ADP + H+ + D-xylulose 5-phosphate(2-)  (cytosol)
   Genes: ERR1022285.contigs.RAST.CDS.1491
   KEGG R01639; MetaNetX MNXR105255

Genes: ERR1022285.contigs.RAST.CDS.992, ERR1022285.contigs.RAST.CDS.2404, ERR1022285.contigs.RAST.CDS.1425, ERR1022285.contigs.RAST.CDS.884, ERR1022285.contigs.RAST.CDS.3334, ERR1022285.contigs.RAST.CDS.302, ERR1022285.contigs.RAST.CDS.1676, ERR1022285.contigs.RAST.CDS.968, ERR1022285.contigs.RAST.CDS.2429, ERR1022285.contigs.RAST.CDS.3471, ERR1022285.contigs.RAST.CDS.3044, ERR1022285.contigs.RAST.CDS.1150, ERR1022285.contigs.RAST.CDS.1489, ERR1022285.contigs.RAST.CDS.2428, ERR1022285.contigs.RAST.CDS.1488, ERR1022285.contigs.RAST.CDS.2430, ERR1022285.contigs.RAST.CDS.851, ERR1022285.contigs.RAST.CDS.850, ERR1022285.contigs.RAST.CDS.1491, ERR1022285.contigs.RAST.CDS.186